Carbon fixation in photosynthetic organisms in Lactiplantibacillus plantarum
Subsystem of Lactobacillus plantarum strain RI-146 (Tjmoutinho/Lactobacillus), a genome-scale metabolic model of Lactiplantibacillus plantarum. It holds 4 reactions and 6 genes.
The model file names no subsystems; reactions are grouped by the subsystem or pathway that their identifiers have in BiGG, VMH, KEGG or MetaCyc, so a group may be only a fragment of its pathway.

reaction | equation | compartment | EC | gene rule | PMID
rxn01334_c: Sedoheptulose 1,7-bisphosphate D-glyceraldehyde-3-phosphate-lyase | Sedoheptulose 1,7-bisphosphate <=> Glycerone-phosphate + D-Erythrose4-phosphate | cytosol | 4.1.2.-, 4.1.2.13 | 1590_._378_._peg_._1433 | -
rxn00785_c: D-Fructose 6-phosphate:D-glyceraldehyde-3-phosphate glycolaldehyde transferase | D-fructose-6-phosphate + Glyceraldehyde3-phosphate <=> D-Xylulose5-phosphate + D-Erythrose4-phosphate | cytosol | 2.2.1.1 | 1590_._378_._peg_._1935 or 1590_._378_._peg_._390 | -
rxn01345_c: Sedoheptulose 1,7-bisphosphate 1-phosphohydrolase | H2O + Sedoheptulose 1,7-bisphosphate => Phosphate + Sedoheptulose7-phosphate | cytosol | 3.1.3.11, 3.1.3.37 | 1590_._378_._peg_._1050 | -
rxn00548_c: D-fructose-6-phosphate D-erythrose-4-phosphate-lyase (adding phosphate; acetyl-phosphate-forming) | Phosphate + D-fructose-6-phosphate => H2O + Acetylphosphate + D-Erythrose4-phosphate | cytosol | 4.1.2.22 | 1590_._378_._peg_._1923 or 1590_._378_._peg_._986 | -

Genes: 1590_._378_._peg_._1433, 1590_._378_._peg_._1050, 1590_._378_._peg_._1923, 1590_._378_._peg_._986, 1590_._378_._peg_._1935, 1590_._378_._peg_._390